JX_bin_36_pep (JianfengLiu1/Biohydrogen_GEMs_iMeta): Transport, extracellular
Organism: an organism or community that the file does not name
24 reactions and 11 genes.
The model file names no subsystems; reactions are grouped by the subsystem or pathway that their identifiers have in BiGG, VMH, KEGG or MetaCyc, so a group may be only a fragment of its pathway.

1. Acetaldehyde reversible transport
   Acetaldehyde [extracellular space] <-> Acetaldehyde [cytosol]
   Genes: none (spontaneous)

2. Alanine-Sodium symporter
   L-Alanine [extracellular space] + Sodium [extracellular space] -> L-Alanine [cytosol] + Sodium [cytosol]
   Genes: JX_bin_36_GM000450

3. Biotin uptake
   Biotin [extracellular space] + H+ [extracellular space] -> Biotin [cytosol] + H+ [cytosol]
   Genes: JX_bin_36_GM000310

4. Benzoate transport (diffusion)
   Benzoate [extracellular space] <-> Benzoate [cytosol]
   Genes: none (spontaneous)

5. CO2 transporter via diffusion
   CO2 [extracellular space] <-> CO2 [cytosol]
   Genes: none (spontaneous)

6. Ethanol reversible transport
   Ethanol [extracellular space] <-> Ethanol [cytosol]

7. Iron  II  transport
   Fe2+ [extracellular space] -> Fe2+ [cytosol]
   Genes: JX_bin_36_GM001488

8. Fructose transport via PEP:Pyr PTS (f6p generating)
   D-Fructose [extracellular space] + Phosphoenolpyruvate [cytosol] -> D-Fructose 6-phosphate [cytosol] + Pyruvate [cytosol]
   Genes: JX_bin_36_GM001299

9. Glycoaldehydye reversible transport
   Glycolaldehyde [extracellular space] <-> Glycolaldehyde [cytosol]

10. Guanine transport
   Guanine [extracellular space] <-> Guanine [cytosol]
   Genes: JX_bin_36_GM000335

11. H2O transport via diffusion
   H2O [extracellular space] <-> H2O [cytosol]
   Genes: none (spontaneous)

12. Potassium reversible transport  via proton symport
   H+ [extracellular space] + Potassium [extracellular space] -> H+ [cytosol] + Potassium [cytosol]
   Genes: JX_bin_36_GM001632

13. Methanol diffusion
   Methanol [extracellular space] <-> Methanol [cytosol]

14. Nicotinic acid transport
   Nicotinate [extracellular space] <-> Nicotinate [cytosol]
   Genes: JX_bin_36_GM000694

15. Ammonia reversible transport
   Ammonium [extracellular space] <-> Ammonium [cytosol]
   Genes: JX_bin_36_GM001699

16. NMN permease
   NMN [extracellular space] -> NMN [cytosol]

17. Octadecenoate  n C181  transport in via uniport
   Octadecenoate (n-C18:1) [extracellular space] <-> Octadecenoate (n-C18:1) [cytosol]

18. Heme transport
   Protoheme [extracellular space] <-> Protoheme [cytosol]

19. L proline reversible transport via proton symport
   H+ [extracellular space] + L-Proline [extracellular space] -> H+ [cytosol] + L-Proline [cytosol]
   Genes: JX_bin_36_GM001226 or JX_bin_36_GM001700

20. Na+/Proline-L symporter
   Sodium [extracellular space] + L-Proline [extracellular space] -> Sodium [cytosol] + L-Proline [cytosol]
   Genes: JX_bin_36_GM001226

21. Spermidine transport in via proton antiport
   H+ [extracellular space] + Spermidine [cytosol] -> H+ [cytosol] + Spermidine [extracellular space]

22. Thymine reversible transport via facilated diffusion
   Thymine [extracellular space] <-> Thymine [cytosol]
   Genes: JX_bin_36_GM000335

23. Uracil transport via facilated diffusion
   Uracil [extracellular space] <-> Uracil [cytosol]
   Genes: JX_bin_36_GM000335 or JX_bin_36_GM001477

24. Urea transport via facilitate diffusion
   Urea [extracellular space] <-> Urea [cytosol]

Genes: JX_bin_36_GM000450, JX_bin_36_GM000310, JX_bin_36_GM001488, JX_bin_36_GM001299, JX_bin_36_GM000335, JX_bin_36_GM001632, JX_bin_36_GM000694, JX_bin_36_GM001699, JX_bin_36_GM001226, JX_bin_36_GM001700, JX_bin_36_GM001477